model_synecho (BioSystemsUM/biomeneco): Metabolic pathways (part 3 of 4)
Organism: an organism or community that the file does not name
641 reactions and 421 genes.

296. (3R)-3-Hydroxyoctanoyl-[acyl-carrier protein] => trans-Oct-2-enoyl-[acp] + H2O, EC 4.2.1.59, 2.3.1.86, 2.3.1.85
   (3R)-3-Hydroxyoctanoyl-[acyl-carrier protein] => trans-Oct-2-enoyl-[acp] + H2O  (cytoplasmic)
   Genes: WP_010872534.1

297. ATP + Ammonia + HCO3- => H2O + ADP + H+ + Carbamoyl phosphate, EC 2.7.2.2
   Ammonia + ATP + HCO3- => ADP + H2O + Carbamoyl phosphate + H+  (cytoplasmic)
   Genes: WP_010874333.1

298. H2O + UDP-glucose => 2 H+ + UMP + D-Glucose 1-phosphate, EC 3.6.1.9
   H2O + UDP-glucose => D-Glucose 1-phosphate + UMP + 2 H+  (cytoplasmic)
   Genes: WP_010873046.1

299. D-Glucose 1-phosphate <=> D-Glucose 6-phosphate, EC 5.4.2.2, 5.4.2.5
   D-Glucose 1-phosphate <=> D-Glucose 6-phosphate  (cytoplasmic)
   Genes: WP_041426079.1 or WP_010874179.1

300. ATP + D-Glucose <=> ADP + D-Glucose 6-phosphate, EC 2.7.1.1, 2.7.1.2
   D-Glucose + ATP <=> ADP + D-Glucose 6-phosphate + H+  (cytoplasmic)
   Genes: WP_010873839.1 or WP_010873261.1

301. ATP + D-Glucose 1-phosphate => Diphosphate + ADP-glucose, EC 2.7.7.27
   D-Glucose 1-phosphate + ATP + H+ => Diphosphate + ADP-glucose  (cytoplasmic)
   Genes: WP_020861884.1

302. D-Glucose 1-phosphate <=> alpha-D-Glucose 6-phosphate, EC 5.4.2.2, 5.4.2.5
   D-Glucose 1-phosphate <=> alpha-D-Glucose 6-phosphate  (cytoplasmic)
   Genes: WP_010874179.1 or WP_041426079.1

303. alpha-D-Glucose 6-phosphate <=> beta-D-Glucose 6-phosphate, EC 5.3.1.9, 5.1.3.15
   alpha-D-Glucose 6-phosphate <=> beta-D-Glucose 6-phosphate  (cytoplasmic)
   Genes: WP_010872791.1

304. beta-D-Glucose 6-phosphate + NADP+ <=> D-Glucono-1,5-lactone 6-phosphate + NADPH + H+, EC 1.1.1.49, 1.1.1.363
   NADP+ + beta-D-Glucose 6-phosphate <=> D-Glucono-1,5-lactone 6-phosphate + NADPH + H+  (cytoplasmic)
   Genes: WP_010872081.1

305. D-Glucono-1,5-lactone 6-phosphate + H2O <=> 6-Phospho-D-gluconate, EC 3.1.1.31
   D-Glucono-1,5-lactone 6-phosphate + H2O <=> 6-Phospho-D-gluconate + H+  (cytoplasmic)
   Genes: WP_010874208.1

306. NADP+ + 6-Phospho-D-gluconate => NADPH + CO2 + D-Ribulose 5-phosphate, EC 1.1.1.44
   NADP+ + 6-Phospho-D-gluconate => D-Ribulose 5-phosphate + NADPH + CO2  (cytoplasmic)
   Genes: WP_014407132.1

307. Trypanothione + Tryparedoxin disulfide => Trypanothione disulfide + Tryparedoxin
   Trypanothione + Tryparedoxin disulfide => Trypanothione disulfide + Tryparedoxin  (cytoplasmic)

308. Trypanothione + Dehydroascorbate <=> Trypanothione disulfide + Ascorbate
   Trypanothione + Dehydroascorbate <=> Trypanothione disulfide + Ascorbate  (cytoplasmic)

309. Ascorbate <=> L-xylo-Hexulonolactone, EC 1.1.3.8
   Ascorbate + H+ <=> L-xylo-Hexulonolactone  (cytoplasmic)

310. L-Cysteate => Taurine + CO2, EC 4.1.1.15, 4.1.1.29
   L-Cysteate + H+ => Taurine + CO2  (cytoplasmic)
   Genes: WP_010871692.1

311. Pyridoxamine + H2O + Oxygen => Pyridoxal + Ammonia + Hydrogen peroxide, EC 1.4.3.5
   Oxygen + Pyridoxamine + H2O => Ammonia + Pyridoxal + Hydrogen peroxide + H+  (cytoplasmic)
   Genes: WP_014407112.1

312. Cobalt-precorrin 8 => Cobyrinate, EC 5.4.99.60
   Cobalt-precorrin 8 => Cobyrinate  (cytoplasmic)
   Genes: WP_010873019.1 or WP_010873930.1

313. 10-Formyltetrahydrofolate + H2O => Formate + Tetrahydrofolate, EC 3.5.1.10
   10-Formyltetrahydrofolate + H2O => Tetrahydrofolate + H+ + Formate  (cytoplasmic)
   Genes: WP_010873496.1

314. Chloroacetaldehyde + NAD+ + H2O <=> Chloroacetic acid + NADH + H+, EC 1.2.1.3
   Chloroacetaldehyde + NAD+ + H2O <=> Chloroacetic acid + NADH + H+  (cytoplasmic)
   Genes: WP_010873792.1

315. L-1-Pyrroline-3-hydroxy-5-carboxylate + NADPH + 2 H+ => NADP+ + Hydroxyproline, EC 1.5.1.2
   NADPH + L-1-Pyrroline-3-hydroxy-5-carboxylate + 2 H+ => Hydroxyproline + NADP+  (cytoplasmic)
   Genes: WP_010874161.1

316. Strictosidine aglycone <=> Dialdehyde
   Strictosidine aglycone <=> Dialdehyde  (cytoplasmic)

317. Dialdehyde + H+ => 4,21-Dehydrocorynantheine aldehyde + H2O
   Dialdehyde + H+ => 4,21-Dehydrocorynantheine aldehyde + H2O  (cytoplasmic)

318. 4,21-Dehydrocorynantheine aldehyde => 4,21-Dehydrogeissoschizine
   4,21-Dehydrocorynantheine aldehyde => 4,21-Dehydrogeissoschizine  (cytoplasmic)

319. 4,21-Dehydrogeissoschizine => Cathenamine
   4,21-Dehydrogeissoschizine => Cathenamine + H+  (cytoplasmic)

320. Cyanate + H+ + HCO3- <=> CO2 + Carbamate, EC 4.2.1.104
   HCO3- + Cyanate + H+ <=> CO2 + Carbamate  (cytoplasmic)
   Genes: WP_010873676.1

321. Carbamate => Ammonia + CO2, EC 4.2.1.104, 3.5.1.110
   Carbamate + H+ => Ammonia + CO2  (cytoplasmic)
   Genes: WP_010873676.1

322. NADPH + (S)-1-Pyrroline-5-carboxylate + 2 H+ => NADP+ + L-Proline, EC 1.5.1.2
   NADPH + (S)-1-Pyrroline-5-carboxylate + 2 H+ => NADP+ + L-Proline  (cytoplasmic)
   Genes: WP_010874161.1

323. NADH + (S)-1-Pyrroline-5-carboxylate + 2 H+ => NAD+ + L-Proline, EC 1.5.1.2
   (S)-1-Pyrroline-5-carboxylate + NADH + 2 H+ => NAD+ + L-Proline  (cytoplasmic)
   Genes: WP_010874161.1

324. ATP + D-Fructose => ADP + D-Fructose 6-phosphate, EC 2.7.1.1, 2.7.1.4
   D-Fructose + ATP + H+ => ADP + D-Fructose 6-phosphate  (cytoplasmic)
   Genes: WP_010872191.1

325. ATP + D-Fructose 6-phosphate <=> ADP + D-Fructose 1,6-bisphosphate, EC 2.7.1.11
   ATP + H+ + D-Fructose 6-phosphate <=> ADP + D-Fructose 1,6-bisphosphate  (cytoplasmic)
   Genes: WP_010871475.1 or WP_010873994.1

326. D-Fructose 1,6-bisphosphate + H2O <=> D-Fructose 6-phosphate + Orthophosphate, EC 3.1.3.11
   D-Fructose 1,6-bisphosphate + H2O <=> Orthophosphate + H+ + D-Fructose 6-phosphate  (cytoplasmic)
   Genes: WP_010873039.1 or WP_010872613.1

327. Octanoyl-[acp] + Glycine cleavage system H => [Glycine cleavage system H]-N6-octanoyl-L-lysine + Acyl-carrier protein, EC 2.3.1.181
   Octanoyl-[acp] + Glycine cleavage system H => [Glycine cleavage system H]-N6-octanoyl-L-lysine + Acyl-carrier protein  (cytoplasmic)
   Genes: WP_010873245.1

328. Glutaryl-[acp] methyl ester + Malonyl-[acyl-carrier protein] => 3-Ketopimeloyl-[acp] methyl ester + CO2 + Acyl-carrier protein, EC 2.3.1.41, 2.3.1.179
   Malonyl-[acyl-carrier protein] + Glutaryl-[acp] methyl ester + H+ => 3-Ketopimeloyl-[acp] methyl ester + CO2 + Acyl-carrier protein  (cytoplasmic)
   Genes: WP_010871941.1 or WP_010872715.1

329. 3-Ketopimeloyl-[acp] methyl ester + NADPH + H+ => 3-Hydroxypimeloyl-[acp] methyl ester + NADP+, EC 1.1.1.100
   NADPH + 3-Ketopimeloyl-[acp] methyl ester + H+ => 3-Hydroxypimeloyl-[acp] methyl ester + NADP+  (cytoplasmic)
   Genes: WP_173327395.1 or WP_010873330.1 or WP_010872512.1 or WP_010872244.1 or WP_011153625.1

330. 3-Hydroxypimeloyl-[acp] methyl ester => Enoylpimeloyl-[acp] methyl ester + H2O, EC 4.2.1.59
   3-Hydroxypimeloyl-[acp] methyl ester => Enoylpimeloyl-[acp] methyl ester + H2O  (cytoplasmic)
   Genes: WP_010872534.1

331. (3R)-3-Hydroxytetradecanoyl-[acyl-carrier protein] + UDP-N-acetyl-alpha-D-glucosamine => Acyl-carrier protein + UDP-3-O-(3-hydroxytetradecanoyl)-N-acetylglucosamine, EC 2.3.1.129
   (3R)-3-Hydroxytetradecanoyl-[acyl-carrier protein] + UDP-N-acetyl-alpha-D-glucosamine => UDP-3-O-(3-hydroxytetradecanoyl)-N-acetylglucosamine + Acyl-carrier protein  (cytoplasmic)
   Genes: WP_010873618.1

332. 2-Succinylbenzoyl-CoA <=> 1,4-Dihydroxy-2-naphthoyl-CoA + H2O, EC 4.1.3.36
   2-Succinylbenzoyl-CoA + H+ <=> 1,4-Dihydroxy-2-naphthoyl-CoA + H2O  (cytoplasmic)
   Genes: WP_010872165.1

333. XTP + H2O => Xanthosine 5'-phosphate + Diphosphate, EC 3.6.1.66
   H2O + XTP => Diphosphate + Xanthosine 5'-phosphate + H+  (cytoplasmic)
   Genes: WP_010873155.1

334. Xanthosine 5'-phosphate + H2O => Xanthosine + Orthophosphate, EC 3.1.3.5
   H2O + Xanthosine 5'-phosphate => Xanthosine + Orthophosphate  (cytoplasmic)
   Genes: WP_010874308.1 or WP_010872110.1

335. Xanthosine 5'-phosphate + ATP + Ammonia => Diphosphate + AMP + 2 H+ + GMP, EC 6.3.5.2
   Ammonia + ATP + Xanthosine 5'-phosphate => Diphosphate + AMP + GMP + 2 H+  (cytoplasmic)
   Genes: WP_010873437.1

336. Linoleate + Oxygen => (9Z,11E)-(13S)-13-Hydroperoxyoctadeca-9,11-dienoic acid, EC 1.3.1.9
   Oxygen + Linoleate + H+ => (9Z,11E)-(13S)-13-Hydroperoxyoctadeca-9,11-dienoic acid  (cytoplasmic)
   Genes: WP_014407072.1

337. ATP + Itaconate + CoA <=> ADP + Orthophosphate + Itaconyl-CoA, EC 6.2.1.5
   Itaconate + CoA + ATP <=> ADP + Orthophosphate + Itaconyl-CoA  (cytoplasmic)
   Genes: WP_010873000.1 or WP_010871573.1

338. cis-3-Chloro-2-propene-1-ol + NAD+ <=> cis-3-Chloroallyl aldehyde + NADH + H+, EC 1.1.1.1
   cis-3-Chloro-2-propene-1-ol + NAD+ <=> cis-3-Chloroallyl aldehyde + NADH + H+  (cytoplasmic)
   Genes: WP_010871793.1

339. cis-3-Chloroallyl aldehyde + H2O => cis-3-Chloroacrylic acid + 2 H+, EC 1.2.1.3
   cis-3-Chloroallyl aldehyde + H2O => cis-3-Chloroacrylic acid + 2 H+  (cytoplasmic)
   Genes: WP_010873792.1

340. 3alpha-Hydroxy-3,5-dihydromonacolin L acid <=> Monacolin L acid + H2O, EC 1.14.14.124
   3alpha-Hydroxy-3,5-dihydromonacolin L acid <=> Monacolin L acid + H2O  (cytoplasmic)

341. UDP-N-acetyl-alpha-D-glucosamine + H2O <=> N-Acetyl-D-mannosamine + UDP, EC 3.2.1.183, 5.1.3.14
   UDP-N-acetyl-alpha-D-glucosamine + H2O <=> UDP + N-Acetyl-D-mannosamine + H+  (cytoplasmic)
   Genes: WP_010873854.1

342. N-Acetyl-D-glucosamine <=> N-Acetyl-D-mannosamine, EC 5.1.3.8
   N-Acetyl-D-glucosamine <=> N-Acetyl-D-mannosamine  (cytoplasmic)
   Genes: WP_010872833.1

343. 2-Carboxy-2,5-dihydro-5-oxofuran-2-acetate => 3-Carboxy-cis,cis-muconate, EC 3.5.4.16
   2-Carboxy-2,5-dihydro-5-oxofuran-2-acetate => 3-Carboxy-cis,cis-muconate  (cytoplasmic)
   Genes: WP_010873633.1

344. (Z)-3-Ureidoacrylate peracid + NADH + H+ => Ureidoacrylate + NAD+ + H2O
   (Z)-3-Ureidoacrylate peracid + NADH + H+ => NAD+ + H2O + Ureidoacrylate  (cytoplasmic)

345. ATP + D-Fructose => ADP + beta-D-Fructose 6-phosphate, EC 2.7.1.1, 2.7.1.4
   D-Fructose + ATP => ADP + H+ + beta-D-Fructose 6-phosphate  (cytoplasmic)
   Genes: WP_010872191.1

346. Retinol + NAD+ <=> Retinal + NADH + H+, EC 1.1.1.1, 1.1.1.105
   Retinol + NAD+ <=> Retinal + NADH + H+  (cytoplasmic)
   Genes: WP_010871793.1

347. 4-Guanidinobutanoate + H2O => 4-Aminobutanoate + Urea, EC 3.5.3.7
   4-Guanidinobutanoate + H2O => 4-Aminobutanoate + Urea  (cytoplasmic)
   Genes: WP_010871927.1

348. ATP + beta-D-Glucose => ADP + beta-D-Glucose 6-phosphate, EC 2.7.1.1, 2.7.1.2
   beta-D-Glucose + ATP => ADP + beta-D-Glucose 6-phosphate + H+  (cytoplasmic)
   Genes: WP_010873839.1 or WP_010873261.1

349. (S)-1-Pyrroline-5-carboxylate + NADP+ + 2 H2O => L-Glutamate + NADPH + H+, EC 1.2.1.88
   NADP+ + (S)-1-Pyrroline-5-carboxylate + 2 H2O => NADPH + L-Glutamate + H+  (cytoplasmic)
   Genes: WP_010872989.1

350. 4-Coumaryl alcohol => p-Hydroxyphenyl lignin, EC 1.11.1.21, 1.11.1.7
   4-Coumaryl alcohol => p-Hydroxyphenyl lignin + H+  (cytoplasmic)
   Genes: WP_020861737.1

351. Citrate <=> cis-Aconitate + H2O, EC 4.2.1.3
   Citrate <=> cis-Aconitate + H2O  (cytoplasmic)
   Genes: WP_010874171.1

352. Isocitrate <=> cis-Aconitate + H2O, EC 4.2.1.3
   Isocitrate <=> cis-Aconitate + H2O  (cytoplasmic)
   Genes: WP_010874171.1

353. (E)-2-Methylpropanal oxime <=> (Z)-2-Methylpropanal oxime, EC 1.14.14.41
   (E)-2-Methylpropanal oxime <=> (Z)-2-Methylpropanal oxime  (cytoplasmic)

354. Dodecanoyl-[acyl-carrier protein] + NAD+ => trans-Dodec-2-enoyl-[acp] + NADH + H+, EC 1.3.1.9
   Dodecanoyl-[acyl-carrier protein] + NAD+ => trans-Dodec-2-enoyl-[acp] + NADH + H+  (cytoplasmic)
   Genes: WP_014407072.1

355. dGMP + H2O => Deoxyguanosine + Orthophosphate, EC 3.1.3.89, 3.1.3.5
   dGMP + H2O => Orthophosphate + Deoxyguanosine  (cytoplasmic)
   Genes: WP_010872110.1 or WP_010874308.1

356. 9alpha-Hydroxyandrosta-1,4-diene-3,17-dione <=> 3-Hydroxy-9,10-secoandrosta-1,3,5(10)-triene-9,17-dione
   9alpha-Hydroxyandrosta-1,4-diene-3,17-dione <=> 3-Hydroxy-9,10-secoandrosta-1,3,5(10)-triene-9,17-dione  (cytoplasmic)

357. Hexanoyl-[acp] + Malonyl-[acyl-carrier protein] => 3-Oxooctanoyl-[acp] + CO2 + Acyl-carrier protein, EC 2.3.1.86, 2.3.1.85, 2.3.1.41, 2.3.1.179
   Hexanoyl-[acp] + Malonyl-[acyl-carrier protein] + H+ => 3-Oxooctanoyl-[acp] + CO2 + Acyl-carrier protein  (cytoplasmic)
   Genes: WP_010872715.1 or WP_010871941.1

358. NADPH + Folate + H+ => NADP+ + Dihydrofolate, EC 1.5.1.3
   Folate + NADPH + H+ => NADP+ + Dihydrofolate  (cytoplasmic)
   Genes: WP_011153613.1

359. NADPH + H+ + Dihydrofolate => NADP+ + Tetrahydrofolate, EC 1.5.1.3
   NADPH + Dihydrofolate + H+ => NADP+ + Tetrahydrofolate  (cytoplasmic)
   Genes: WP_011153613.1

360. NADH + H+ + Dihydrofolate => NAD+ + Tetrahydrofolate, EC 1.5.1.3
   Dihydrofolate + NADH + H+ => Tetrahydrofolate + NAD+  (cytoplasmic)
   Genes: WP_011153613.1

361. ATP + alpha-D-Glucose => ADP + alpha-D-Glucose 6-phosphate, EC 2.7.1.1, 2.7.1.2
   alpha-D-Glucose + ATP => ADP + alpha-D-Glucose 6-phosphate + H+  (cytoplasmic)
   Genes: WP_010873839.1 or WP_010873261.1

362. N-Methylhistamine + H2O + Oxygen => Methylimidazole acetaldehyde + Ammonia + Hydrogen peroxide, EC 1.4.3.22, 1.4.3.4
   Oxygen + N-Methylhistamine + H2O + H+ => Ammonia + Hydrogen peroxide + Methylimidazole acetaldehyde  (cytoplasmic)
   Genes: WP_010873371.1

363. Dimethylallyl phosphate + Reduced FMN <=> Prenylated FMNH2 + Orthophosphate, EC 2.5.1.129
   Reduced FMN + Dimethylallyl phosphate <=> Orthophosphate + Prenylated FMNH2 + H+  (cytoplasmic)
   Genes: WP_010871388.1

364. AMP + H2O => Adenosine + Orthophosphate, EC 3.1.3.5
   AMP + H2O => Adenosine + Orthophosphate  (cytoplasmic)
   Genes: WP_010874308.1 or WP_010872110.1

365. Adenosyl cobinamide + ATP => Adenosyl cobinamide phosphate + ADP, EC 2.7.1.156
   ATP + Adenosyl cobinamide + H+ => Adenosyl cobinamide phosphate + ADP  (cytoplasmic)
   Genes: WP_010873440.1

366. Adenosyl cobinamide phosphate + GTP => Adenosine-GDP-cobinamide + Diphosphate, EC 2.7.7.62
   Adenosyl cobinamide phosphate + GTP => Adenosine-GDP-cobinamide + Diphosphate + H+  (cytoplasmic)
   Genes: WP_010873440.1

367. L-1-Pyrroline-3-hydroxy-5-carboxylate + NAD+ + 2 H2O => L-erythro-4-Hydroxyglutamate + NADH + H+, EC 1.2.1.88
   L-1-Pyrroline-3-hydroxy-5-carboxylate + NAD+ + 2 H2O => L-erythro-4-Hydroxyglutamate + NADH + H+  (cytoplasmic)
   Genes: WP_010872989.1

368. Phenylpyruvate + Oxygen => 2-Hydroxyphenylacetate + CO2, EC 1.13.11.27
   Phenylpyruvate + Oxygen => CO2 + 2-Hydroxyphenylacetate  (cytoplasmic)
   Genes: WP_010873791.1

369. L-Histidinol phosphate + H2O => L-Histidinol + Orthophosphate, EC 3.1.3.15
   L-Histidinol phosphate + H2O => L-Histidinol + Orthophosphate  (cytoplasmic)
   Genes: WP_010872489.1

370. L-Histidinol + NAD+ => L-Histidinal + NADH + H+, EC 1.1.1.23
   L-Histidinol + NAD+ => NADH + L-Histidinal + H+  (cytoplasmic)
   Genes: WP_010871592.1

371. H2O + NAD+ + L-Histidinal => NADH + 2 H+ + L-Histidine, EC 1.1.1.23
   NAD+ + H2O + L-Histidinal => L-Histidine + NADH + 2 H+  (cytoplasmic)
   Genes: WP_010871592.1

372. Thioredoxin + GDP => H2O + Thioredoxin disulfide + dGDP, EC 1.17.4.1
   GDP + Thioredoxin => dGDP + Thioredoxin disulfide + H2O  (cytoplasmic)
   Genes: WP_010872954.1 or WP_010874332.1

373. ATP + dGMP <=> ADP + dGDP, EC 2.7.4.12, 2.7.4.8
   dGMP + ATP <=> ADP + dGDP  (cytoplasmic)
   Genes: WP_010871278.1

374. 5-(N-Methyl-4,5-dihydro-1H-pyrrol-2-yl)pyridin-2-ol + H2O <=> 6-Hydroxypseudooxynicotine, EC 1.5.3.5, 1.5.3.6
   H2O + 5-(N-Methyl-4,5-dihydro-1H-pyrrol-2-yl)pyridin-2-ol <=> 6-Hydroxypseudooxynicotine  (cytoplasmic)

375. 1D-myo-Inositol 3-phosphate + H2O => myo-Inositol + Orthophosphate, EC 3.1.3.25
   1D-myo-Inositol 3-phosphate + H2O => myo-Inositol + Orthophosphate  (cytoplasmic)
   Genes: WP_010872869.1

376. N-Methylmyosmine + H2O => Pseudooxynicotine
   N-Methylmyosmine + H2O => Pseudooxynicotine  (cytoplasmic)

377. 7,8-Diaminononanoate + CO2 <=> 8-Amino-7-(carboxyamino)nonanoate, EC 6.3.3.3
   7,8-Diaminononanoate + CO2 <=> 8-Amino-7-(carboxyamino)nonanoate + H+  (cytoplasmic)
   Genes: WP_010873833.1

378. 8-Amino-7-(carboxyamino)nonanoate + ATP <=> Dethiobiotin + ADP + Orthophosphate, EC 6.3.3.3
   ATP + 8-Amino-7-(carboxyamino)nonanoate <=> ADP + Dethiobiotin + Orthophosphate + H+  (cytoplasmic)
   Genes: WP_010873833.1

379. Phytyl diphosphate + 3 NADP+ => Geranylgeranyl diphosphate + 3 H+ + 3 NADPH, EC 1.3.1.83
   3 NADP+ + Phytyl diphosphate => 3 NADPH + Geranylgeranyl diphosphate + 3 H+  (cytoplasmic)
   Genes: WP_010872959.1

380. 2 Geranylgeranyl diphosphate => Diphosphate + Prephytoene diphosphate, EC 2.5.1.148, 2.5.1.32
   2 Geranylgeranyl diphosphate => Diphosphate + Prephytoene diphosphate  (cytoplasmic)
   Genes: WP_010872477.1

381. Prephytoene diphosphate <=> Diphosphate + 15-cis-Phytoene, EC 2.5.1.32
   Prephytoene diphosphate <=> Diphosphate + 15-cis-Phytoene  (cytoplasmic)
   Genes: WP_010872477.1

382. ATP => 3',5'-Cyclic AMP + Diphosphate, EC 4.6.1.1
   ATP => Diphosphate + 3',5'-Cyclic AMP  (cytoplasmic)
   Genes: WP_010871597.1

383. 2-Polyprenylphenol + CO2 => 4-Hydroxy-3-polyprenylbenzoate, EC 4.1.1.98
   CO2 + 2-Polyprenylphenol => 4-Hydroxy-3-polyprenylbenzoate  (cytoplasmic)
   Genes: WP_010871507.1

384. Tetradecanoyl-[acp] + Malonyl-[acyl-carrier protein] => 3-Oxohexadecanoyl-[acp] + CO2 + Acyl-carrier protein, EC 2.3.1.86, 2.3.1.85, 2.3.1.41, 2.3.1.179
   Malonyl-[acyl-carrier protein] + Tetradecanoyl-[acp] + H+ => CO2 + 3-Oxohexadecanoyl-[acp] + Acyl-carrier protein  (cytoplasmic)
   Genes: WP_010871941.1 or WP_010872715.1

385. Decanoyl-[acp] + Malonyl-[acyl-carrier protein] => 3-Oxododecanoyl-[acp] + CO2 + Acyl-carrier protein, EC 2.3.1.86, 2.3.1.85, 2.3.1.41, 2.3.1.179
   Malonyl-[acyl-carrier protein] + Decanoyl-[acp] + H+ => 3-Oxododecanoyl-[acp] + CO2 + Acyl-carrier protein  (cytoplasmic)
   Genes: WP_010872715.1 or WP_010871941.1

386. (2R)-O-Phospho-3-sulfolactate + H2O => (2R)-3-Sulfolactate + Orthophosphate, EC 3.1.3.71
   (2R)-O-Phospho-3-sulfolactate + H2O => (2R)-3-Sulfolactate + Orthophosphate + H+  (cytoplasmic)
   Genes: WP_010872535.1

387. (3R)-3-Hydroxypalmitoyl-[acyl-carrier protein] + NADP+ => 3-Oxohexadecanoyl-[acp] + NADPH + H+, EC 1.1.1.100, 2.3.1.86, 2.3.1.85
   (3R)-3-Hydroxypalmitoyl-[acyl-carrier protein] + NADP+ => NADPH + 3-Oxohexadecanoyl-[acp] + H+  (cytoplasmic)
   Genes: WP_173327395.1 or WP_010872244.1 or WP_011153625.1 or WP_010872512.1 or WP_010873330.1

388. ATP + Glycerol <=> ADP + sn-Glycerol 3-phosphate, EC 2.7.1.30
   ATP + Glycerol <=> ADP + sn-Glycerol 3-phosphate + H+  (cytoplasmic)
   Genes: WP_010872974.1

389. (R)-3-Hydroxyhexanoyl-[acp] => trans-Hex-2-enoyl-[acp] + H2O, EC 4.2.1.59, 2.3.1.86, 2.3.1.85
   (R)-3-Hydroxyhexanoyl-[acp] => H2O + trans-Hex-2-enoyl-[acp]  (cytoplasmic)
   Genes: WP_010872534.1

390. H2O + Succinate semialdehyde + NADP+ => NADPH + Succinate + 2 H+, EC 1.2.1.79, 1.2.1.16
   NADP+ + Succinate semialdehyde + H2O => NADPH + Succinate + 2 H+  (cytoplasmic)
   Genes: WP_010873318.1

391. ATP + Succinate + CoA <=> ADP + Orthophosphate + Succinyl-CoA, EC 6.2.1.5
   Succinate + CoA + ATP <=> Succinyl-CoA + ADP + Orthophosphate  (cytoplasmic)
   Genes: WP_010871573.1 or WP_010873000.1

392. GTP + H2O => Formamidopyrimidine nucleoside triphosphate, EC 3.5.4.16
   GTP + H2O => Formamidopyrimidine nucleoside triphosphate  (cytoplasmic)
   Genes: WP_010873633.1

393. D-Arginine + H2O => D-Ornithine + Urea, EC 3.5.3.10
   H2O + D-Arginine => D-Ornithine + Urea  (cytoplasmic)
   Genes: WP_010871927.1

394. ATP + UDP <=> ADP + UTP, EC 2.7.4.6
   UDP + ATP <=> ADP + UTP  (cytoplasmic)
   Genes: WP_010873220.1

395. UTP + D-Tagatose 6-phosphate => UDP + D-Tagatose 1,6-bisphosphate, EC 2.7.1.11
   D-Tagatose 6-phosphate + UTP => UDP + D-Tagatose 1,6-bisphosphate + H+  (cytoplasmic)
   Genes: WP_010871475.1 or WP_010873994.1

396. UTP + H2O => UMP + Diphosphate, EC 3.6.1.9
   UTP + H2O => Diphosphate + UMP + H+  (cytoplasmic)
   Genes: WP_010873046.1

397. ATP + Ammonia + UTP => Orthophosphate + ADP + CTP + 2 H+, EC 6.3.4.2
   UTP + Ammonia + ATP => CTP + ADP + Orthophosphate + 2 H+  (cytoplasmic)
   Genes: WP_010872921.1

398. (R)-3-Hydroxydodecanoyl-[acp] => trans-Dodec-2-enoyl-[acp] + H2O, EC 4.2.1.59, 2.3.1.86, 2.3.1.85
   (R)-3-Hydroxydodecanoyl-[acp] => trans-Dodec-2-enoyl-[acp] + H2O  (cytoplasmic)
   Genes: WP_010872534.1

399. ATP + H2O => AMP + Diphosphate, EC 3.6.1.9, 3.6.1.8
   ATP + H2O => Diphosphate + AMP + H+  (cytoplasmic)
   Genes: WP_010873046.1 or WP_010871671.1

400. 4-(2-Aminophenyl)-2,4-dioxobutanoate => 4-Hydroxy-2-quinolinecarboxylic acid + H2O, EC 2.6.1.63, 2.6.1.7
   4-(2-Aminophenyl)-2,4-dioxobutanoate => 4-Hydroxy-2-quinolinecarboxylic acid + H2O  (cytoplasmic)

401. L-Gulonate + NADP+ <=> D-Glucuronate + NADPH + H+, EC 1.1.1.2, 1.1.1.19
   NADP+ + L-Gulonate <=> D-Glucuronate + NADPH + H+  (cytoplasmic)
   Genes: WP_010874320.1 or WP_020862295.1

402. Chlorophyllide b + Phytyl diphosphate => Chlorophyll b + Diphosphate, EC 2.5.1.62
   Chlorophyllide b + Phytyl diphosphate + H+ => Diphosphate + Chlorophyll b  (cytoplasmic)
   Genes: WP_010873507.1

403. 4-Trimethylammoniobutanal + NAD+ + H2O <=> 4-Trimethylammoniobutanoate + NADH + H+, EC 1.2.1.47, 1.2.1.3
   4-Trimethylammoniobutanal + NAD+ + H2O <=> 4-Trimethylammoniobutanoate + NADH + H+  (cytoplasmic)
   Genes: WP_010873792.1

404. Octanoyl-[acp] + Lipoyl-carrier protein E2 => [Lipoyl-carrier protein E2]-N6-octanoyl-L-lysine + Acyl-carrier protein, EC 2.3.1.181
   Lipoyl-carrier protein E2 + Octanoyl-[acp] => [Lipoyl-carrier protein E2]-N6-octanoyl-L-lysine + Acyl-carrier protein  (cytoplasmic)
   Genes: WP_010873245.1

405. L-Homoserine + NADP+ <=> L-Aspartate 4-semialdehyde + NADPH + H+, EC 1.1.1.3
   L-Homoserine + NADP+ <=> NADPH + L-Aspartate 4-semialdehyde + H+  (cytoplasmic)
   Genes: WP_010873552.1

406. L-Aspartate 4-semialdehyde + Orthophosphate + NADP+ <=> 4-Phospho-L-aspartate + NADPH + H+, EC 1.2.1.11
   NADP+ + L-Aspartate 4-semialdehyde + Orthophosphate <=> NADPH + H+ + 4-Phospho-L-aspartate  (cytoplasmic)
   Genes: WP_010874092.1

407. L-Homoserine + NAD+ <=> L-Aspartate 4-semialdehyde + NADH + H+, EC 1.1.1.3
   L-Homoserine + NAD+ <=> L-Aspartate 4-semialdehyde + NADH + H+  (cytoplasmic)
   Genes: WP_010873552.1

408. 1,3-Diaminopropane + L-Aspartate 4-semialdehyde + NADPH + H+ <=> Carboxynorspermidine + H2O + NADP+, EC 1.5.1.43
   NADPH + L-Aspartate 4-semialdehyde + 1,3-Diaminopropane + H+ <=> NADP+ + H2O + Carboxynorspermidine  (cytoplasmic)
   Genes: WP_010873491.1

409. Carboxynorspermidine + H+ => CO2 + Norspermidine, EC 4.1.1.96
   Carboxynorspermidine + H+ => Norspermidine + CO2  (cytoplasmic)
   Genes: WP_020861624.1

410. UDP-N-acetyl-alpha-D-glucosamine <=> UDP-N-acetyl-D-mannosamine, EC 5.1.3.14
   UDP-N-acetyl-alpha-D-glucosamine <=> UDP-N-acetyl-D-mannosamine  (cytoplasmic)
   Genes: WP_010873854.1

411. Imidazole-4-acetaldehyde + NAD+ + H2O <=> Imidazole-4-acetate + NADH + H+, EC 1.2.1.3
   Imidazole-4-acetaldehyde + NAD+ + H2O <=> Imidazole-4-acetate + NADH + H+  (cytoplasmic)
   Genes: WP_010873792.1

412. ATP + Cob(I)alamin => Triphosphate + Cobamide coenzyme, EC 2.5.1.17, 2.5.1.154
   ATP + Cob(I)alamin => Cobamide coenzyme + Triphosphate  (cytoplasmic)
   Genes: WP_010872563.1

413. L-1-Pyrroline-3-hydroxy-5-carboxylate + NADH + 2 H+ => NAD+ + Hydroxyproline, EC 1.5.1.2
   L-1-Pyrroline-3-hydroxy-5-carboxylate + NADH + 2 H+ => Hydroxyproline + NAD+  (cytoplasmic)
   Genes: WP_010874161.1

414. ATP + (R)-Lipoate + Glycine cleavage system H <=> Lipoylprotein + AMP + Diphosphate, EC 4.3.1.19
   (R)-Lipoate + Glycine cleavage system H + ATP <=> Diphosphate + Lipoylprotein + AMP + H+  (cytoplasmic)
   Genes: WP_010872036.1

415. Orotidine 5'-phosphate => UMP + CO2, EC 4.1.1.23
   Orotidine 5'-phosphate + H+ => CO2 + UMP  (cytoplasmic)
   Genes: WP_010872442.1

416. 3,4-Dihydroxyphenylethyleneglycol + NAD+ <=> 3,4-Dihydroxymandelaldehyde + NADH + H+, EC 1.1.1.1
   NAD+ + 3,4-Dihydroxyphenylethyleneglycol <=> 3,4-Dihydroxymandelaldehyde + NADH + H+  (cytoplasmic)
   Genes: WP_010871793.1

417. L-2-Aminoadipate 6-semialdehyde => (S)-2,3,4,5-Tetrahydropyridine-2-carboxylate + H2O, EC 1.2.1.31, 1.4.1.18
   L-2-Aminoadipate 6-semialdehyde => H2O + H+ + (S)-2,3,4,5-Tetrahydropyridine-2-carboxylate  (cytoplasmic)

418. Acetyl-CoA + 3-Methyl-2-oxobutanoic acid + H2O => alpha-Isopropylmalate + CoA, EC 2.3.3.13
   alpha-Isopropylmalate + CoA + H+ => H2O + 3-Methyl-2-oxobutanoic acid + Acetyl-CoA  (cytoplasmic)
   Genes: WP_010873307.1

419. (3R)-3-Hydroxyacyl-[acyl-carrier protein] + NADP+ => 3-Oxoacyl-[acyl-carrier protein] + NADPH + H+, EC 1.1.1.100
   NADP+ + (3R)-3-Hydroxyacyl-[acyl-carrier protein] => NADPH + 3-Oxoacyl-[acyl-carrier protein] + H+  (cytoplasmic)
   Genes: WP_011153625.1 or WP_173327395.1 or WP_010872512.1 or WP_010872244.1 or WP_010873330.1

420. Precorrin 6Y + NADP+ => Precorrin 6X + NADPH + H+, EC 1.3.1.54
   Precorrin 6Y + NADP+ => Precorrin 6X + NADPH + H+  (cytoplasmic)
   Genes: WP_010871348.1

421. HCO3- + H+ <=> CO2 + H2O, EC 4.2.1.1
   HCO3- + H+ <=> CO2 + H2O  (cytoplasmic)
   Genes: WP_041426032.1 or WP_010872789.1

422. Oxalate => Formate + CO2, EC 4.1.1.2
   Oxalate => CO2 + H+ + Formate  (cytoplasmic)
   Genes: WP_010872180.1

423. H2O + NAD+ + 3-Aminopropanal => NADH + 2 H+ + beta-Alanine, EC 1.2.1.19, 1.2.1.5, 1.2.1.3
   3-Aminopropanal + NAD+ + H2O => beta-Alanine + NADH + 2 H+  (cytoplasmic)
   Genes: WP_010873792.1

424. Adenine + 5-Phospho-alpha-D-ribose 1-diphosphate => AMP + Diphosphate, EC 2.4.2.7
   Diphosphate + AMP => Adenine + 5-Phospho-alpha-D-ribose 1-diphosphate  (cytoplasmic)
   Genes: WP_010872626.1

425. Thioredoxin + ADP => dADP + H2O + Thioredoxin disulfide, EC 1.17.4.1
   ADP + Thioredoxin => dADP + Thioredoxin disulfide + H2O  (cytoplasmic)
   Genes: WP_010874332.1 or WP_010872954.1

426. ATP + dADP => ADP + dATP, EC 2.7.4.6
   dADP + ATP => ADP + dATP  (cytoplasmic)
   Genes: WP_010873220.1

427. L-Threonine O-3-phosphate => D-1-Aminopropan-2-ol O-phosphate + CO2, EC 4.1.1.81
   L-Threonine O-3-phosphate => CO2 + D-1-Aminopropan-2-ol O-phosphate  (cytoplasmic)
   Genes: WP_010872087.1

428. NAD+ + H2O => AMP + Nicotinamide D-ribonucleotide, EC 3.6.1.22, 3.6.1.9
   NAD+ + H2O => Nicotinamide D-ribonucleotide + AMP + H+  (cytoplasmic)
   Genes: WP_010873046.1

429. ATP + H2O + 1,6-Anhydro-N-acetyl-beta-muramate => ADP + H+ + N-Acetylmuramic acid 6-phosphate, EC 2.7.1.170
   ATP + 1,6-Anhydro-N-acetyl-beta-muramate + H2O => ADP + N-Acetylmuramic acid 6-phosphate + H+  (cytoplasmic)
   Genes: WP_010874305.1

430. H2O + N-Acetylmuramic acid 6-phosphate => N-Acetyl-D-glucosamine 6-phosphate + (R)-Lactate, EC 4.2.1.126
   N-Acetylmuramic acid 6-phosphate + H2O => N-Acetyl-D-glucosamine 6-phosphate + (R)-Lactate  (cytoplasmic)
   Genes: WP_010872255.1

431. ATP + Pantetheine <=> ADP + Pantetheine 4'-phosphate, EC 2.7.1.34, 2.7.1.33
   Pantetheine + ATP <=> ADP + Pantetheine 4'-phosphate + H+  (cytoplasmic)
   Genes: WP_010872745.1

432. ATP + Pantetheine 4'-phosphate => Diphosphate + Dephospho-CoA, EC 2.7.7.3
   ATP + Pantetheine 4'-phosphate + H+ => Diphosphate + Dephospho-CoA  (cytoplasmic)
   Genes: WP_010873765.1

433. Dephospho-CoA + H2O <=> Pantetheine 4'-phosphate + AMP, EC 3.6.1.9
   Dephospho-CoA + H2O <=> AMP + Pantetheine 4'-phosphate + H+  (cytoplasmic)
   Genes: WP_010873046.1

434. ATP + Dephospho-CoA => ADP + CoA, EC 2.7.1.24
   Dephospho-CoA + ATP => ADP + CoA + H+  (cytoplasmic)
   Genes: WP_010874096.1

435. (2S,3R)-3-Hydroxybutane-1,2,3-tricarboxylate <=> (Z)-But-2-ene-1,2,3-tricarboxylate + H2O, EC 4.2.1.99
   (2S,3R)-3-Hydroxybutane-1,2,3-tricarboxylate + H+ <=> (Z)-But-2-ene-1,2,3-tricarboxylate + H2O  (cytoplasmic)
   Genes: WP_010874171.1

436. GTP => 3',5'-Cyclic GMP + Diphosphate, EC 4.6.1.2, 4.6.1.1
   GTP => 3',5'-Cyclic GMP + Diphosphate  (cytoplasmic)
   Genes: WP_010871597.1

437. Heme + H2O + trans,trans-Farnesyl diphosphate => Heme O + Diphosphate, EC 2.5.1.141
   Heme + trans,trans-Farnesyl diphosphate + H2O => Diphosphate + Heme O  (cytoplasmic)
   Genes: WP_010872804.1

438. Tyramine + H2O + Oxygen => 4-Hydroxyphenylacetaldehyde + Ammonia + Hydrogen peroxide, EC 1.4.3.21, 1.4.3.4, 1.4.9.2
   Oxygen + H2O + Tyramine => Ammonia + Hydrogen peroxide + 4-Hydroxyphenylacetaldehyde  (cytoplasmic)
   Genes: WP_010873371.1

439. L-2-Amino-3-oxobutanoic acid => Aminoacetone + CO2, EC 1.1.1.381
   H+ + L-2-Amino-3-oxobutanoic acid => Aminoacetone + CO2  (cytoplasmic)

440. Aminoacetone + H2O + Oxygen => Methylglyoxal + Ammonia + Hydrogen peroxide, EC 1.4.3.21, 1.4.3.4
   Oxygen + Aminoacetone + H2O => Methylglyoxal + Ammonia + Hydrogen peroxide  (cytoplasmic)
   Genes: WP_010873371.1

441. H2O + NAD+ + L-4-Hydroxyglutamate semialdehyde => NADH + 2 H+ + L-erythro-4-Hydroxyglutamate, EC 1.2.1.88
   L-4-Hydroxyglutamate semialdehyde + NAD+ + H2O => L-erythro-4-Hydroxyglutamate + NADH + 2 H+  (cytoplasmic)
   Genes: WP_010872989.1

442. 2,5-Dichloro-carboxymethylenebut-2-en-4-olide + H2O => 2,5-Dichloro-4-oxohex-2-enedioate, EC 3.1.1.45
   2,5-Dichloro-carboxymethylenebut-2-en-4-olide + H2O => 2,5-Dichloro-4-oxohex-2-enedioate + H+  (cytoplasmic)
   Genes: WP_010871818.1

443. ATP + dUMP <=> ADP + dUDP, EC 2.7.4.4, 2.7.4.9
   dUMP + ATP <=> dUDP + ADP  (cytoplasmic)
   Genes: WP_020862197.1

444. ATP + dUDP => ADP + dUTP, EC 2.7.4.6
   dUDP + ATP => dUTP + ADP  (cytoplasmic)
   Genes: WP_010873220.1

445. 1-(5-Phospho-D-ribosyl)-ATP + Diphosphate => ATP + 5-Phospho-alpha-D-ribose 1-diphosphate, EC 2.4.2.17
   1-(5-Phospho-D-ribosyl)-ATP + Diphosphate => ATP + 5-Phospho-alpha-D-ribose 1-diphosphate  (cytoplasmic)
   Genes: WP_010874078.1

446. S-Methyl-5-thio-D-ribose 1-phosphate <=> S-Methyl-5-thio-D-ribulose 1-phosphate, EC 5.3.1.23
   S-Methyl-5-thio-D-ribose 1-phosphate <=> S-Methyl-5-thio-D-ribulose 1-phosphate  (cytoplasmic)
   Genes: WP_010873223.1

447. (3R)-3-Hydroxytetradecanoyl-[acyl-carrier protein] => trans-Tetradec-2-enoyl-[acp] + H2O, EC 4.2.1.59, 2.3.1.86, 2.3.1.85
   (3R)-3-Hydroxytetradecanoyl-[acyl-carrier protein] => trans-Tetradec-2-enoyl-[acp] + H2O  (cytoplasmic)
   Genes: WP_010872534.1

448. Sirohydrochlorin + Cobalt ion => Cobalt-sirohydrochlorin + 2 H+, EC 4.99.1.3
   Cobalt ion + Sirohydrochlorin => Cobalt-sirohydrochlorin + 2 H+  (cytoplasmic)
   Genes: WP_020862261.1 or WP_010874018.1

449. (10aS)-10,10a-Dihydrophenazine-1-carboxylate <=> 5,10-Dihydrophenazine-1-carboxylate
   (10aS)-10,10a-Dihydrophenazine-1-carboxylate <=> 5,10-Dihydrophenazine-1-carboxylate  (cytoplasmic)

450. 5,10-Dihydrophenazine-1-carboxylate + Oxygen => Phenazine-1-carboxylate + Hydrogen peroxide
   5,10-Dihydrophenazine-1-carboxylate + Oxygen => Hydrogen peroxide + Phenazine-1-carboxylate  (cytoplasmic)

451. 1-(5-Phospho-D-ribosyl)-5-amino-4-imidazolecarboxylate => 5-Carboxyamino-1-(5-phospho-D-ribosyl)imidazole, EC 5.4.99.18
   1-(5-Phospho-D-ribosyl)-5-amino-4-imidazolecarboxylate => 5-Carboxyamino-1-(5-phospho-D-ribosyl)imidazole  (cytoplasmic)
   Genes: WP_010874072.1

452. (3R)-3-Hydroxydecanoyl-[acyl-carrier protein] => trans-Dec-2-enoyl-[acp] + H2O, EC 4.2.1.59, 2.3.1.86, 2.3.1.85
   (3R)-3-Hydroxydecanoyl-[acyl-carrier protein] => trans-Dec-2-enoyl-[acp] + H2O  (cytoplasmic)
   Genes: WP_010872534.1

453. Octanoyl-[acp] + Malonyl-[acyl-carrier protein] => 3-Oxodecanoyl-[acp] + CO2 + Acyl-carrier protein, EC 2.3.1.86, 2.3.1.85, 2.3.1.41, 2.3.1.179
   Malonyl-[acyl-carrier protein] + Octanoyl-[acp] + H+ => 3-Oxodecanoyl-[acp] + CO2 + Acyl-carrier protein  (cytoplasmic)
   Genes: WP_010871941.1 or WP_010872715.1

454. 4 H+ + Uroporphyrinogen III => 4 CO2 + Coproporphyrinogen III, EC 4.1.1.37
   Uroporphyrinogen III + 4 H+ => Coproporphyrinogen III + 4 CO2  (cytoplasmic)
   Genes: WP_010874048.1

455. Oxygen + 2 H+ + Coproporphyrinogen III => 2 H2O + 2 CO2 + Protoporphyrinogen IX, EC 1.3.3.3
   Oxygen + Coproporphyrinogen III + 2 H+ => 2 CO2 + 2 H2O + Protoporphyrinogen IX  (cytoplasmic)
   Genes: WP_010871493.1

456. Cellodextrin <=> Cellobiose, EC 3.2.1.91, 3.2.1.4
   Cellodextrin <=> Cellobiose  (cytoplasmic)
   Genes: WP_010873674.1

457. Pyridoxamine phosphate + H2O + Oxygen => Pyridoxal phosphate + Ammonia + Hydrogen peroxide, EC 1.4.3.5
   Pyridoxamine phosphate + Oxygen + H2O => Ammonia + Hydrogen peroxide + Pyridoxal phosphate  (cytoplasmic)
   Genes: WP_014407112.1

458. CMP + H2O => Cytidine + Orthophosphate, EC 3.1.3.91, 3.1.3.5
   H2O + CMP => Cytidine + Orthophosphate  (cytoplasmic)
   Genes: WP_010872110.1 or WP_010874308.1

459. Cytidine + H2O => Uridine + Ammonia, EC 3.5.4.5
   Cytidine + H2O + H+ => Uridine + Ammonia  (cytoplasmic)
   Genes: WP_011153644.1 or WP_011153853.1

460. 2 H+ + 2 Monodehydroascorbate => Dehydroascorbate + Ascorbate, EC 1.11.1.11
   2 H+ + 2 Monodehydroascorbate => Ascorbate + Dehydroascorbate  (cytoplasmic)

461. Sucrose 6'-phosphate + H2O => Sucrose + Orthophosphate, EC 3.1.3.24
   Sucrose 6'-phosphate + H2O => Orthophosphate + Sucrose  (cytoplasmic)
   Genes: WP_010873040.1

462. UDP-glucose + D-Fructose <=> UDP + Sucrose, EC 2.4.1.13
   D-Fructose + UDP-glucose <=> UDP + H+ + Sucrose  (cytoplasmic)
   Genes: WP_010874006.1

463. ADP-ribose + H2O => AMP + 2 H+ + D-Ribose 5-phosphate, EC 3.6.1.21, 3.6.1.13
   ADP-ribose + H2O => D-Ribose 5-phosphate + AMP + 2 H+  (cytoplasmic)
   Genes: WP_010873920.1

464. NADH + Folate + H+ => NAD+ + Dihydrofolate, EC 1.5.1.3
   Folate + NADH + H+ => Dihydrofolate + NAD+  (cytoplasmic)
   Genes: WP_011153613.1

465. 7-O-Acetylsalutaridinol => Thebaine + Acetate, EC 4.2.99.24
   7-O-Acetylsalutaridinol => Thebaine + Acetate + H+  (cytoplasmic)

466. Chlorophyllide + Phytyl diphosphate => Chlorophyll a + Diphosphate, EC 2.5.1.62
   Chlorophyllide + Phytyl diphosphate + H+ => Chlorophyll a + Diphosphate  (cytoplasmic)
   Genes: WP_010873507.1

467. 2 NADPH + Folate + 2 H+ => 2 NADP+ + Tetrahydrofolate, EC 1.5.1.3
   Folate + 2 NADPH + 2 H+ => 2 NADP+ + Tetrahydrofolate  (cytoplasmic)
   Genes: WP_011153613.1

468. 2-Dehydro-3-deoxy-D-arabino-heptonate 7-phosphate => 3-Dehydroquinate + Orthophosphate, EC 4.2.3.4
   2-Dehydro-3-deoxy-D-arabino-heptonate 7-phosphate => 3-Dehydroquinate + Orthophosphate  (cytoplasmic)
   Genes: WP_010872693.1

469. 3-Dehydroquinate <=> 3-Dehydroshikimate + H2O, EC 4.2.1.10
   3-Dehydroquinate <=> 3-Dehydroshikimate + H2O  (cytoplasmic)
   Genes: WP_010872028.1

470. 3-Dehydroshikimate + NADPH + H+ => NADP+ + Shikimate, EC 1.1.1.282, 1.1.1.25
   3-Dehydroshikimate + NADPH + H+ => Shikimate + NADP+  (cytoplasmic)
   Genes: WP_010874181.1

471. ATP + Shikimate => ADP + Shikimate 3-phosphate, EC 2.7.1.71
   Shikimate + ATP => ADP + Shikimate 3-phosphate + H+  (cytoplasmic)
   Genes: WP_010871441.1

472. LL-2,6-Diaminoheptanedioate <=> meso-2,6-Diaminoheptanedioate, EC 5.1.1.7
   LL-2,6-Diaminoheptanedioate <=> meso-2,6-Diaminoheptanedioate  (cytoplasmic)
   Genes: WP_010874266.1

473. (3R)-3-Hydroxypalmitoyl-[acyl-carrier protein] => trans-Hexadec-2-enoyl-[acp] + H2O, EC 4.2.1.59, 2.3.1.86, 2.3.1.85
   (3R)-3-Hydroxypalmitoyl-[acyl-carrier protein] => trans-Hexadec-2-enoyl-[acp] + H2O  (cytoplasmic)
   Genes: WP_010872534.1

474. 2 NADH + Folate + 2 H+ => 2 NAD+ + Tetrahydrofolate, EC 1.5.1.3
   Folate + 2 NADH + 2 H+ => Tetrahydrofolate + 2 NAD+  (cytoplasmic)
   Genes: WP_011153613.1

475. 3-Methoxytyramine + H2O + Oxygen => 3-Methoxy-4-hydroxyphenylacetaldehyde + Hydrogen peroxide + Ammonia, EC 1.4.3.4
   Oxygen + 3-Methoxytyramine + H2O => Ammonia + Hydrogen peroxide + 3-Methoxy-4-hydroxyphenylacetaldehyde  (cytoplasmic)
   Genes: WP_010873371.1